One subsystem of Nostoc-punctiforme (paromita98/RECONSTRUCTION-OF-GENOME-SCALE-METABOLIC-MODEL), a genome-scale metabolic model of Nostoc punctiforme: 5 reactions and 5 genes.

1. Glycerone phosphate phosphohydrolase (alkaline optimum), EC 3.1.3.1
   H2O + Glycerone-phosphate → Phosphate + Glycerone  (cytosol)
   Genes: NC_010628_1_1111771_1112565 or NC_010628_1_1190062_1190964 or NC_010628_1_1496413_1494581 or NC_010628_1_1599687_1601207 or NC_010628_1_351137_349569

2. thiamin monophosphate phosphohydrolase, EC 3.1.3.1
   H2O + Thiamine phosphate → Phosphate + Thiamin  (cytosol)
   Genes: NC_010628_1_1111771_1112565 or NC_010628_1_1190062_1190964 or NC_010628_1_1496413_1494581 or NC_010628_1_1599687_1601207 or NC_010628_1_351137_349569

3. 4-Nitrophenyl phosphate phosphohydrolase, EC 3.1.3.1
   H2O + 4-Nitrophenyl phosphate → Phosphate + PNP  (cytosol)
   Genes: NC_010628_1_1111771_1112565 or NC_010628_1_1190062_1190964 or NC_010628_1_1496413_1494581 or NC_010628_1_1599687_1601207 or NC_010628_1_351137_349569

4. 2-Amino-4-hydroxy-6-(erythro-1,2,3-trihydroxypropyl) dihydropteridine triphosphate phosphohydrolase (alkaline optimum), EC 3.1.3.1
   3 H2O + 7,8-Dihydroneopterin 3'-triphosphate → 3 Phosphate + 2 H+ + Dihydroneopterin  (cytosol)
   Genes: NC_010628_1_1111771_1112565 or NC_010628_1_1190062_1190964 or NC_010628_1_1496413_1494581 or NC_010628_1_1599687_1601207 or NC_010628_1_351137_349569

5. alkaline phosphatase, EC 3.1.3.1
   H2O + ethylphosphate → Phosphate + Ethanol  (cytosol)
   Genes: NC_010628_1_1111771_1112565 or NC_010628_1_1190062_1190964 or NC_010628_1_1496413_1494581 or NC_010628_1_1599687_1601207 or NC_010628_1_351137_349569

Subsystem: diethylphosphate degradation